Streptomyces venezuelae (jmcamza/biotech-strains-gems): Membrane bioenergetics
Organism: Streptomyces venezuelae
3 reactions and 3 genes.
The model file names no subsystems; reactions are grouped by the subsystem or pathway that their identifiers have in BiGG, VMH, KEGG or MetaCyc, so a group may be only a fragment of its pathway.

1. FMN reductase  NADPH dependent (FMNRy)
   FMN + H+ + NADPH => NADP+ + Flavin mononucleotide reduced  (cytosol)

2. Menaquinol oxidase  71 protons (CYTB_B2)
   2 H+ [cytosol] + 0.5 O2 [cytosol] + Menaquinol 7 [cytosol] => H2O [cytosol] + 2 H+ [extracellular space] + Menaquinone 7 [cytosol]
   Genes: WP_055642415.1 and WP_055642416.1

3. NADH dehydrogenase  Menaquinone 7  no proton (NADH4)
   H+ + NADH + Menaquinone 7 => NAD+ + Menaquinol 7  (cytosol)
   Genes: WP_055643090.1

Genes: WP_055642415.1, WP_055642416.1, WP_055643090.1